Path2Models BMID000000141029: Retinol metabolism
Organism: Burkholderia pseudomallei (strain 1710b)
3 reactions and 8 genes.
The model assigns no subsystems; reactions are grouped by the KEGG pathway of their KEGG reaction, so a group may be only a fragment of its pathway. Arrows are two-way because the pipeline did not curate directions.

1. retinol:NAD+ oxidoreductase, EC 1.1.1.1, 1.1.1.105
   H(+) + NADH(2-) + retinal ⇌ all-trans-retinol + NAD(+)  (intracellular)
   Genes: BURPS1710b_1025 or BURPS1710b_A1018 or BURPS1710b_A1046

2. retinol: NADP+ oxidoreductase, EC 1.1.1.-, 1.1.1.105, 1.1.1.300
   H(+) + retinal + NADPH ⇌ all-trans-retinol + NADP(+)  (intracellular)
   Genes: BURPS1710b_1025 or BURPS1710b_A1018 or BURPS1710b_A1046

3. retinyl-palmitate palmitohydrolase, EC 3.1.1.-, 3.1.1.1, 3.1.1.13, 3.1.1.21, 3.1.1.3, 3.1.1.64
   H2O + all-trans-retinyl palmitate ⇌ H(+) + palmitate + all-trans-retinol  (intracellular)
   Genes: MetaCyc_GBYB_4801_MONOMER or MetaCyc_GBYB_2107_MONOMER or MetaCyc_GBYB_5637_MONOMER or MetaCyc_GBYB_1006_MONOMER or MetaCyc_GBYB_2673_MONOMER

Genes: BURPS1710b_1025, BURPS1710b_A1018, BURPS1710b_A1046, MetaCyc_GBYB_4801_MONOMER, MetaCyc_GBYB_2107_MONOMER, MetaCyc_GBYB_5637_MONOMER, MetaCyc_GBYB_1006_MONOMER, MetaCyc_GBYB_2673_MONOMER